One subsystem of JB_bin_30_pep (JianfengLiu1/Biohydrogen_GEMs_iMeta), a genome-scale metabolic model of an organism or community that the file does not name: 20 reactions and 17 genes.
The model file names no subsystems; reactions are grouped by the subsystem or pathway that their identifiers have in BiGG, VMH, KEGG or MetaCyc, so a group may be only a fragment of its pathway.

1. Chorismate synthase, EC 4.2.3.5
   5-O-(1-Carboxyvinyl)-3-phosphoshikimate => Chorismate + Phosphate  (cytosol)
   Genes: JB_bin_30_GM001200
   Rhea 21020, 21021; KEGG R01714; MetaNetX MNXR96709

2. Anthranilate synthase, EC 4.1.3.27
   Chorismate + L-Glutamine => Anthranilate + L-Glutamate + H+ + Pyruvate  (cytosol)
   Genes: JB_bin_30_GM000247 or JB_bin_30_GM001166 or JB_bin_30_GM001167 or (JB_bin_30_GM001166 and JB_bin_30_GM001167)
   Rhea 21732, 21733; KEGG R00986; MetaNetX MNXR95843

3. Anthranilate phosphoribosyltransferase, EC 2.4.2.18
   Anthranilate + 5-Phospho-alpha-D-ribose 1-diphosphate => Diphosphate + N-(5-Phospho-D-ribosyl)anthranilate  (cytosol)
   Genes: JB_bin_30_GM000247 or JB_bin_30_GM001166
   Rhea 11768, 11769; KEGG R01073; MetaNetX MNXR95842

4. Phosphoribosylanthranilate isomerase (irreversible), EC 5.3.1.24
   N-(5-Phospho-D-ribosyl)anthranilate => 1-(2-Carboxyphenylamino)-1-deoxy-D-ribulose 5-phosphate  (cytosol)
   Genes: JB_bin_30_GM000245
   Rhea 21540, 21541; KEGG R03509; MetaNetX MNXR103156

5. Indole-3-glycerol-phosphate synthase, EC 4.1.1.48
   1-(2-Carboxyphenylamino)-1-deoxy-D-ribulose 5-phosphate + H+ => C'-(3-Indolyl)-glycerol 3-phosphate + CO2 + H2O  (cytosol)
   Genes: JB_bin_30_GM000246 or JB_bin_30_GM001167
   Rhea 23476, 23477; KEGG R03508; MetaNetX MNXR100814

6. Tryptophan synthase (indoleglycerol phosphate), EC 4.2.1.20
   C'-(3-Indolyl)-glycerol 3-phosphate + L-Serine => Glyceraldehyde 3-phosphate + H2O + L-Tryptophan  (cytosol)
   Genes: JB_bin_30_GM000243 or JB_bin_30_GM000244 or JB_bin_30_GM000678
   Rhea 10532, 10533; KEGG R02722; MetaNetX MNXR104343

7. Tryptophanase (L-tryptophan), EC 4.1.99.1
   H2O + L-Tryptophan <=> Indole + Ammonium + Pyruvate  (cytosol)
   Genes: JB_bin_30_GM001345
   Rhea 19553, 19554; KEGG R00673; MetaNetX MNXR104941

8. Tryptophan synthase (indole), EC 4.2.1.122, 4.2.1.20
   Indole + L-Serine => H2O + L-Tryptophan  (cytosol)
   Genes: JB_bin_30_GM000244 or JB_bin_30_GM000678
   Rhea 26434, 26435; KEGG R00674; MetaNetX MNXR104946

9. Tryptophan synthase (indoleglycerol phosphate), EC 4.1.2.8, 4.2.1.20
   C'-(3-Indolyl)-glycerol 3-phosphate => Glyceraldehyde 3-phosphate + Indole  (cytosol)
   Genes: JB_bin_30_GM000244
   Rhea 14081, 14082; KEGG R02340; MetaNetX MNXR99889

10. Phenylalanine transaminase, EC 2.6.1.1, 2.6.1.5, 2.6.1.57, 2.6.1.9
   2-Oxoglutarate + L-Phenylalanine <=> L-Glutamate + Phenylpyruvate  (cytosol)
   Genes: JB_bin_30_GM000934 or JB_bin_30_GM001019
   Rhea 25152, 25153; KEGG R00694; MetaNetX MNXR126234

11. Tyrosine transaminase, EC 2.6.1.1, 2.6.1.5, 2.6.1.57, 2.6.1.9
   2-Oxoglutarate + L-Tyrosine <=> 3-(4-Hydroxyphenyl)pyruvate + L-Glutamate  (cytosol)
   Genes: JB_bin_30_GM000934 or JB_bin_30_GM001019
   Rhea 15093, 15094; KEGG R00734; MetaNetX MNXR105000

12. Tyrosine transaminase  irreversible, EC 2.6.1.1, 2.6.1.5, 2.6.1.57, 2.6.1.9
   3-(4-Hydroxyphenyl)pyruvate + L-Glutamate => 2-Oxoglutarate + L-Tyrosine  (cytosol)
   Genes: JB_bin_30_GM000934
   Rhea 15093, 15094; KEGG R00734; MetaNetX MNXR105000

13. Chorismate mutase, EC 5.4.99.5
   Chorismate => Prephenate  (cytosol)
   Genes: JB_bin_30_GM000196
   Rhea 13897, 13898; KEGG R01715; MetaNetX MNXR96708

14. Prephenate dehydratase, EC 4.2.1.51, 4.2.1.91
   H+ + Prephenate => CO2 + H2O + Phenylpyruvate  (cytosol)
   Genes: JB_bin_30_GM000196
   Rhea 21648, 21649; KEGG R01373; MetaNetX MNXR126086

15. Prephenate dehydrogenase, EC 1.3.1.12
   NAD+ + Prephenate => 3-(4-Hydroxyphenyl)pyruvate + CO2 + NADH  (cytosol)
   Rhea http://identifiers.org/rhea/13869,http://identifiers.org/rhea/13870,http://identifiers.org/rhea/13871,http://identifiers.org/rhea/13872

16. 3-deoxy-D-arabino-heptulosonate 7-phosphate synthetase, EC 2.5.1.54
   D-Erythrose 4-phosphate + H2O + Phosphoenolpyruvate => 2-Dehydro-3-deoxy-D-arabino-heptonate 7-phosphate + Phosphate  (cytosol)
   Genes: JB_bin_30_GM000198
   Rhea 14717, 14718; KEGG R01826; MetaNetX MNXR97218

17. 3-dehydroquinate synthase, EC 4.2.3.4
   2-Dehydro-3-deoxy-D-arabino-heptonate 7-phosphate => 3-Dehydroquinate + Phosphate  (cytosol)
   Genes: JB_bin_30_GM000997
   Rhea 21968, 21969; KEGG R03083; MetaNetX MNXR97447

18. 3-dehydroquinate dehydratase, irreversible, EC 4.2.1.10
   3-Dehydroquinate => 3-Dehydroshikimate + H2O  (cytosol)
   Genes: JB_bin_30_GM000773
   Rhea 21096, 21097; KEGG R03084; MetaNetX MNXR97449

19. Shikimate dehydrogenase, EC 1.1.1.25, 1.1.1.282
   3-Dehydroshikimate + H+ + NADPH <=> NADP+ + Shikimate  (cytosol)
   Genes: JB_bin_30_GM001677
   Rhea 17737, 17738; KEGG R02413; MetaNetX MNXR104378

20. Shikimate kinase, EC 2.7.1.71
   ATP + Shikimate => ADP + H+ + Shikimate 5-phosphate  (cytosol)
   Genes: JB_bin_30_GM000997
   Rhea 13121, 13122; KEGG R02412; MetaNetX MNXR104379

Subsystem: Tyrosine, Tryptophan, and Phenylalanine Metabolism